A KEGG organism pathway
Organism: Streptomyces bingchenggensis (Prokaryotes > Bacteria > Actinomycetota > Streptomyces)
Projected from a reference pathway through KEGG orthologs, so not all of it need apply to this organism.

Reaction sequence 1
Step 1: D-Fructose 6-phosphate => D-Glucosamine 6-phosphate. L-Glutamine + D-Fructose 6-phosphate <=> L-Glutamate + D-Glucosamine 6-phosphate (R00768, EC 2.6.1.16). Catalysed by glutamine---fructose-6-phosphate transaminase (isomerizing): SBI_03961, glmS (SBI_06231), SBI_06914.
Step 2: D-Glucosamine 6-phosphate => alpha-D-Glucosamine 1-phosphate. alpha-D-Glucosamine 1-phosphate <=> D-Glucosamine 6-phosphate (R02060, EC 5.4.2.10). Catalysed by phosphoglucosamine mutase: glmM (SBI_06227).
Step 3: alpha-D-Glucosamine 1-phosphate => N-Acetyl-alpha-D-glucosamine 1-phosphate. Acetyl-CoA + alpha-D-Glucosamine 1-phosphate <=> CoA + N-Acetyl-alpha-D-glucosamine 1-phosphate (R05332, EC 2.3.1.157). Catalysed by bifunctional UDP-N-acetylglucosamine pyrophosphorylase / glucosamine-1-phosphate N-acetyltransferase: glmU (SBI_04346).
Step 4: N-Acetyl-alpha-D-glucosamine 1-phosphate => UDP-N-acetyl-alpha-D-glucosamine. UTP + N-Acetyl-alpha-D-glucosamine 1-phosphate <=> Diphosphate + UDP-N-acetyl-alpha-D-glucosamine (R00416, EC 2.7.7.23). Catalysed by bifunctional UDP-N-acetylglucosamine pyrophosphorylase / glucosamine-1-phosphate N-acetyltransferase: glmU.
Step 5: UDP-N-acetyl-alpha-D-glucosamine => UDP-N-acetyl-3-(1-carboxyvinyl)-D-glucosamine. Phosphoenolpyruvate + UDP-N-acetyl-alpha-D-glucosamine <=> UDP-N-acetyl-3-(1-carboxyvinyl)-D-glucosamine + Orthophosphate (R00660, EC 2.5.1.7). Catalysed by UDP-N-acetylglucosamine 1-carboxyvinyltransferase: SBI_03195, SBI_06561.
Step 6: UDP-N-acetyl-3-(1-carboxyvinyl)-D-glucosamine => UDP-N-acetylmuramate. UDP-N-acetylmuramate + NAD+ <=> UDP-N-acetyl-3-(1-carboxyvinyl)-D-glucosamine + NADH + H+ (R03191, EC 1.3.1.98). Catalysed by UDP-N-acetylmuramate dehydrogenase: murB (SBI_06154). Alternatively: UDP-N-acetylmuramate + NADP+ <=> UDP-N-acetyl-3-(1-carboxyvinyl)-D-glucosamine + NADPH + H+ (R03192, EC 1.3.1.98). Catalysed by UDP-N-acetylmuramate dehydrogenase: murB.

Reaction sequence 2
Step 1: D-Fructose 6-phosphate <=> D-Mannose 6-phosphate. D-Mannose 6-phosphate <=> D-Fructose 6-phosphate (R00772, EC 5.3.1.8). Catalysed by mannose-6-phosphate isomerase: SBI_04455, SBI_05846.
Step 2: D-Mannose 6-phosphate <=> D-Mannose 1-phosphate (R01818, EC 5.4.2.8). Catalysed by phosphomannomutase: manB (SBI_04458), SBI_04619; mannose-1-phosphate guanylyltransferase / phosphomannomutase: SBI_08733.
Step 3: D-Mannose 1-phosphate => GDP-mannose. GTP + D-Mannose 1-phosphate <=> Diphosphate + GDP-mannose (R00885, EC 2.7.7.13). Catalysed by mannose-1-phosphate guanylyltransferase: SBI_04494; mannose-1-phosphate guanylyltransferase / phosphomannomutase: SBI_08733.
Step 4: GDP-mannose => GDP-4-dehydro-6-deoxy-D-mannose. GDP-mannose <=> GDP-4-dehydro-6-deoxy-D-mannose + H2O (R00888, EC 4.2.1.47). Catalysed by GDPmannose 4,6-dehydratase: SBI_00657.
Step 5: GDP-4-dehydro-6-deoxy-D-mannose => GDP-4-amino-4,6-dideoxy-alpha-D-mannose. GDP-4-amino-4,6-dideoxy-alpha-D-mannose + 2-Oxoglutarate <=> GDP-4-dehydro-6-deoxy-D-mannose + L-Glutamate (R10460, EC 2.6.1.102). Catalysed by perosamine synthetase: SBI_01977.

Reaction sequence 3
Step 1: D-Glucose 1-phosphate => dTDP-glucose. dTTP + D-Glucose 1-phosphate <=> Diphosphate + dTDP-glucose (R02328, EC 2.7.7.24). Catalysed by glucose-1-phosphate thymidylyltransferase: SBI_06864, nanG1 (SBI_08408), SBI_09444.
Step 2: dTDP-glucose => dTDP-4-oxo-6-deoxy-D-glucose. dTDP-glucose <=> dTDP-4-oxo-6-deoxy-D-glucose + H2O (R06513, EC 4.2.1.46). Catalysed by dTDP-glucose 4,6-dehydratase: SBI_06865, nanG2 (SBI_08409), SBI_09445.
Step 3: dTDP-4-oxo-6-deoxy-D-glucose <=> dTDP-4-dehydro-beta-L-rhamnose (R06514, EC 5.1.3.13). Catalysed by dTDP-4-dehydrorhamnose 3,5-epimerase: SBI_09443, SBI_09561.
Step 4: dTDP-4-dehydro-beta-L-rhamnose => dTDP-L-rhamnose. dTDP-L-rhamnose + NADP+ <=> dTDP-4-dehydro-beta-L-rhamnose + NADPH + H+ (R02777, EC 1.1.1.133). Catalysed by dTDP-4-dehydrorhamnose reductase: SBI_09359, SBI_09447.

Reaction sequence 4
Step 1: alpha-D-Galactose => alpha-D-Galactose 1-phosphate. ATP + alpha-D-Galactose <=> ADP + alpha-D-Galactose 1-phosphate (R01092, EC 2.7.1.6). Catalysed by galactokinase: SBI_04360.
Step 2: alpha-D-Galactose 1-phosphate => UDP-alpha-D-galactose. UDP-glucose + alpha-D-Galactose 1-phosphate <=> D-Glucose 1-phosphate + UDP-alpha-D-galactose (R00955, EC 2.7.7.12). Catalysed by UDPglucose--hexose-1-phosphate uridylyltransferase: SBI_04362.

Reaction sequence 5 (genes listed for only part of it)
Step 1: alpha-D-Glucose => alpha-D-Glucose 6-phosphate. ATP + alpha-D-Glucose <=> ADP + alpha-D-Glucose 6-phosphate (R01786, EC 2.7.1.2). Catalysed by glucokinase: SBI_02021, SBI_02907, SBI_04955, SBI_07836, SBI_09537. Alternatively: Polyphosphate + alpha-D-Glucose <=> Polyphosphate + alpha-D-Glucose 6-phosphate (R02189, EC 2.7.1.63). Catalysed by polyphosphate glucokinase: ppgK (SBI_04157).
Step 2: alpha-D-Glucose 6-phosphate => D-Glucose 1-phosphate. Reaction R00959. No gene is listed for this step.
Step 3: D-Glucose 1-phosphate => UDP-glucose. UTP + D-Glucose 1-phosphate <=> Diphosphate + UDP-glucose (R00289, EC 2.7.7.9). Catalysed by UTP--glucose-1-phosphate uridylyltransferase: SBI_02681, gtaB (SBI_06486).

Reaction sequence 6 (genes listed for only part of it)
Step 1: dTDP-4-oxo-6-deoxy-D-glucose => dTDP-3,4-dioxo-2,6-dideoxy-D-glucose. dTDP-4-oxo-6-deoxy-D-glucose <=> dTDP-3,4-dioxo-2,6-dideoxy-D-glucose + H2O (R05518, EC 4.2.1.159). Catalysed by dTDP-4-dehydro-6-deoxy-alpha-D-glucopyranose 2,3-dehydratase: SBI_01545, SBI_06874.
Step 2: dTDP-3,4-dioxo-2,6-dideoxy-D-glucose => dTDP-4-oxo-2,6-dideoxy-D-allose. dTDP-3,4-dioxo-2,6-dideoxy-D-glucose + NADPH + H+ <=> dTDP-4-oxo-2,6-dideoxy-D-allose + NADP+ (R11051, EC 1.1.1.-). Catalysed by NDP-hexose C3-ketoreductase / dTDP-4-oxo-2-deoxy-alpha-D-pentos-2-ene 2,3-reductase: SBI_00412.
Step 3: dTDP-4-oxo-2,6-dideoxy-D-allose => dTDP-3-methyl-4-oxo-2,6-dideoxy-D-glucose. Reaction R08933. No gene is listed for this step.
Step 4: dTDP-3-methyl-4-oxo-2,6-dideoxy-D-glucose <=> dTDP-3-methyl-4-oxo-2,6-dideoxy-L-allose (R08934, EC 5.1.3.-). Catalysed by NDP-hexose 5-epimerase: SBI_06869.
Step 5: dTDP-3-methyl-4-oxo-2,6-dideoxy-L-allose => dTDP-L-mycarose. Reaction R06436. No gene is listed for this step.

Reaction sequence 7 (genes listed for only part of it)
Step 1: dTDP-4-oxo-6-deoxy-D-glucose => dTDP-3,4-dioxo-2,6-dideoxy-D-glucose. Reaction R05518 (SBI_01545, SBI_06874), as in step 1 of reaction sequence 6.
Step 2: dTDP-3,4-dioxo-2,6-dideoxy-D-glucose => dTDP-4-oxo-2,6-dideoxy-D-glucose. dTDP-3,4-dioxo-2,6-dideoxy-D-glucose + NADPH + H+ <=> dTDP-4-oxo-2,6-dideoxy-D-glucose + NADP+ (R05526, EC 1.1.1.384). Catalysed by dTDP-3,4-didehydro-2,6-dideoxy-alpha-D-glucose 3-reductase: SBI_06875.
Step 3: dTDP-4-oxo-2,6-dideoxy-D-glucose => dTDP-4-oxo-2,3,6-trideoxy-D-glucose. dTDP-4-oxo-2,6-dideoxy-D-glucose + Reduced ferredoxin + H+ <=> dTDP-4-oxo-2,3,6-trideoxy-D-glucose + H2O + Oxidized ferredoxin (R08930, EC 4.2.1.164). Catalysed by dTDP-4-dehydro-2,6-dideoxy-D-glucose 3-dehydratase: SBI_06871, nanG3 (SBI_08410).
Step 4: dTDP-4-oxo-2,3,6-trideoxy-D-glucose => dTDP-4-amino-2,3,4,6-tetradeoxy-D-glucose. Reaction R08931. No gene is listed for this step.
Step 5: dTDP-4-amino-2,3,4,6-tetradeoxy-D-glucose => dTDP-D-forosamine. Reaction R08932. No gene is listed for this step.

Further reactions
* N-Acetyl-D-mannosamine 6-phosphate => N-Acetylneuraminate 9-phosphate. N-Acetylneuraminate 9-phosphate + Orthophosphate <=> N-Acetyl-D-mannosamine 6-phosphate + Phosphoenolpyruvate + H2O (R04435, EC 2.5.1.56). Catalysed by N-acetylneuraminate synthase: SBI_04660.
* D-Glucose 1-phosphate => CDP-glucose. CTP + D-Glucose 1-phosphate <=> Diphosphate + CDP-glucose (R00956, EC 2.7.7.33). Catalysed by glucose-1-phosphate cytidylyltransferase: SBI_09554.
* UDP-N-acetyl-alpha-D-glucosamine => UDP-N-acetyl-2-amino-2-deoxy-D-glucuronate. UDP-N-acetyl-alpha-D-glucosamine + 2 NAD+ + H2O <=> UDP-N-acetyl-2-amino-2-deoxy-D-glucuronate + 2 NADH + 2 H+ (R00421, EC 1.1.1.136). Catalysed by UDP-N-acetyl-D-glucosamine dehydrogenase: SBI_04910, SBI_06275.
* 1,6-Anhydro-N-acetyl-beta-muramate => N-Acetylmuramic acid 6-phosphate. ATP + 1,6-Anhydro-N-acetyl-beta-muramate + H2O <=> ADP + N-Acetylmuramic acid 6-phosphate (R12755, EC 2.7.1.170). Catalysed by anhydro-N-acetylmuramic acid kinase: anmK (SBI_00907).
* N-Acetyl-D-mannosamine => N-Acetylneuraminate. N-Acetylneuraminate + Orthophosphate <=> N-Acetyl-D-mannosamine + Phosphoenolpyruvate + H2O (R01804, EC 2.5.1.56). Catalysed by N-acetylneuraminate synthase: SBI_04660.
* UDP-glucose => UDP-glucuronate. UDP-glucose + H2O + 2 NAD+ <=> UDP-glucuronate + 2 NADH + 2 H+ (R00286, EC 1.1.1.22). Catalysed by UDPglucose 6-dehydrogenase: SBI_04511.
* UDP-glucose <=> UDP-alpha-D-galactose (R00291, EC 5.1.3.2). Catalysed by UDP-glucose 4-epimerase: SBI_02621, SBI_04361, SBI_06002.
* GDP-mannose => GDP-D-mannuronate. GDP-mannose + H2O + 2 NAD+ <=> GDP-D-mannuronate + 2 NADH + 2 H+ (R00880, EC 1.1.1.132). Catalysed by GDP-mannose 6-dehydrogenase: SBI_09543.
* dTDP-6-deoxy-beta-L-talose <=> dTDP-L-rhamnose (R10279, EC 5.1.3.25). Catalysed by dTDP-L-rhamnose 4-epimerase: SBI_01951.
* alpha-D-Glucose 6-phosphate <=> D-Fructose 6-phosphate (R13199, EC 5.3.1.9). Catalysed by glucose-6-phosphate isomerase: pgi (SBI_00351), pgi (SBI_00874), pgi (SBI_08035).
* D-Fructose => D-Fructose 6-phosphate. ATP + D-Fructose <=> ADP + D-Fructose 6-phosphate (R00760, EC 2.7.1.4). Catalysed by fructokinase: scrK (SBI_08022).

Name of this pathway: Biosynthesis of nucleotide sugars - Streptomyces bingchenggensis
KEGG pathway sbh01250
Class: Pathway map

Modules complete in this genome
* UDP-Gal biosynthesis, Gal => UDP-Gal (M00554)
* dTDP-L-Rha biosynthesis, Glc-1P => dTDP-L-Rha (M00793)
* UDP-GlcNAc biosynthesis, prokaryotes, Fru-6P => UDP-GlcNAc (M00909)
* UDP-MurNAc biosynthesis, Fru-6P => UDP-MurNAc (M00995)
* GDP-D-Rha4N biosynthesis, Fru-6P => GDP-D-Rha4N (M01006)
* GDP-Man biosynthesis, Fru-6P => GDP-Man (M01000)
